1262828.0 (lanl/friendlyNets): Phenylalanine, tyrosine and tryptophan biosynthesis
Organism: Clostridium sp. CAG:62
18 reactions and 17 genes.
The model file names no subsystems; reactions are grouped by the subsystem or pathway that their identifiers have in BiGG, VMH, KEGG or MetaCyc, so a group may be only a fragment of its pathway.

- Shikimate + ATP => 3-phosphoshikimate + ADP + H+ in the cytosol. ATP:shikimate 3-phosphotransferase (EC 2.7.1.71), encoded by CDD73609.1.
- Phosphoenolpyruvate + 3-phosphoshikimate <=> Phosphate + 5-O--1-Carboxyvinyl-3-phosphoshikimate in the cytosol. Phosphoenolpyruvate:3-phosphoshikimate 5-O-(1-carboxyvinyl)-transferase (EC 2.5.1.19), encoded by CDD74117.1.
- 5-O--1-Carboxyvinyl-3-phosphoshikimate => Phosphate + Chorismate in the cytosol. 5-O-(1-Carboxyvinyl)-3-phosphoshikimate phosphate-lyase (chorismate-forming) (EC 4.2.3.5), encoded by CDD74373.1.
- Chorismate + L-Glutamine => Anthranilate + Pyruvate + L-Glutamate + H+ in the cytosol. Chorismate pyruvate-lyase (amino-accepting) (EC 4.1.3.27), encoded by CDD74528.1 and CDD74527.1.
- Anthranilate + PRPP => PPi + H+ + N-5-phosphoribosyl-anthranilate in the cytosol. N-(5-Phospho-D-ribosyl)anthranilate:pyrophosphate phosphoribosyl-transferase (EC 2.4.2.18), encoded by CDD74526.1 or CDD75049.1.
- N-5-phosphoribosyl-anthranilate <=> 1-(2-carboxyphenylamino)-1-deoxyribulose 5-phosphate in the cytosol. N-(5-Phospho-beta-D-ribosyl)anthranilate ketol-isomerase (EC 5.3.1.24), encoded by CDD74214.1.
- H+ + 1-(2-carboxyphenylamino)-1-deoxyribulose 5-phosphate => H2O + CO2 + Indoleglycerol phosphate in the cytosol. 1-(2-Carboxyphenylamino)-1-deoxy-D-ribulose-5-phosphate carboxy-lyase(cyclizing) (EC 4.1.1.48), encoded by CDD75048.1.
- Indoleglycerol phosphate <=> Glyceraldehyde3-phosphate + indol in the cytosol. (1S,2R)-1-C-(indol-3-yl)glycerol 3-phosphate D-glyceraldehyde-3-phosphate-lyase (EC 4.1.2.8, 4.2.1.20), encoded by CDD75047.1 and CDD75046.1.
- L-Serine + indol => L-Tryptophan + H2O in the cytosol. L-serine hydro-lyase (adding indole; L-tryptophan-forming) (EC 4.2.1.122, 4.2.1.20), encoded by CDD75047.1 and CDD75046.1.
- Chorismate => Prephenate in the cytosol. Chorismate pyruvatemutase (EC 5.4.99.5), encoded by CDD73706.1 or CDD73706.1.
- NAD + Prephenate => NADH + p-hydroxyphenylpyruvate + CO2 in the cytosol. Prephenate:NAD+ oxidoreductase(decarboxylating) (EC 1.3.1.12), encoded by CDD75456.1 or CDD74117.1.
- NADP + Prephenate => NADPH + CO2 + p-hydroxyphenylpyruvate in the cytosol. Prephenate:NADP+ oxidoreductase(decarboxylating) (EC 1.3.1.13), encoded by CDD75456.1.
- H+ + Prephenate => Phenylpyruvate + H2O + CO2 in the cytosol. prephenate hydro-lyase (decarboxylating; phenylpyruvate-forming) (EC 4.2.1.51, 4.2.1.91), encoded by CDD73706.1 or CDD73706.1.
- NH3 + Chorismate => H2O + Pyruvate + H+ + Anthranilate in the cytosol. chorismate pyruvate-lyase (amino-accepting; anthranilate-forming) (EC 4.1.3.27), encoded by CDD74528.1 and CDD74527.1.
- NADP + Shikimate <=> 3-Dehydroshikimate + NADPH + H+ in the cytosol. Shikimate:NADP+ 3-oxidoreductase (EC 1.1.1.25, 1.1.1.282), encoded by CDD73078.1.
- H2O + Phosphoenolpyruvate + D-Erythrose4-phosphate => Phosphate + DAHP in the cytosol. Phosphoenolpyruvate:D-erythrose-4-phosphate C-(1-carboxyvinyl)transferase (phosphate hydrolysing, 2-carboxy-2-oxoethyl-forming) (EC 2.5.1.54, 4.1.2.15), encoded by CDD74737.1.
- DAHP => 5-Dehydroquinate + Phosphate in the cytosol. 2-Dehydro-3-deoxy-D-arabino-heptonate 7-phosphate phosphate-lyase (cyclyzing) (EC 4.2.3.4), encoded by CDD73613.1.
- 5-Dehydroquinate => H2O + 3-Dehydroshikimate in the cytosol. 3-Dehydroquinate hydro-lyase (EC 4.2.1.10), encoded by CDD74111.1.

Genes: CDD75047.1, CDD75046.1, CDD73609.1, CDD75456.1, CDD74117.1, CDD73613.1, CDD74528.1, CDD74527.1, CDD73706.1, CDD73078.1, CDD74373.1, CDD74214.1, CDD74526.1, CDD75049.1, CDD74111.1, CDD74737.1, CDD75048.1